Mus musculus (alejandrocs98/masters-thesis): Heparan sulfate degradation
Organism: Mus musculus
27 reactions and 6 genes.

1. Heparan sulfate proteoglycan protease, lysosome (endosome) (HSPASEly)
   Water + Heparan Sulfate Proteoglycan → Protein-Linked Serine Residue (Glycosaminoglycan Attachment Site) + Heparan Sulfate, Free Chain  (lysosome)
   MetaNetX MNXR100738

2. N-acetylglucosamine-6-sulfatase, lysosomal (S6TASE1ly)
   Water + Heparan Sulfate, Free Chain ⇌ Proton + Heparan Sulfate, Degradation Product 1 + Sulfate  (lysosome)
   Genes: Gns
   MetaNetX MNXR104219

3. Heparan-N-sulfatase, lysosomal (HS1ly)
   Water + Heparan Sulfate, Degradation Product 1 → Proton + Heparan Sulfate, Degradation Product 2 + Sulfate  (lysosome)
   Genes: Sgsh
   MetaNetX MNXR100705

4. Heparan-glucosaminide N-acetyltransferase, lysosomal (HSAT1ly)
   Acetyl Coenzyme A [cytoplasm] + Heparan Sulfate, Degradation Product 2 [lysosome] → Coenzyme A [cytoplasm] + Proton [lysosome] + Heparan Sulfate, Degradation Product 3 [lysosome]
   MetaNetX MNXR100709

5. Alpha-N-acetylglucosaminidase, lysosomal (GLCNACASE1ly)
   Water + Heparan Sulfate, Degradation Product 3 → N-Acetyl-D-Glucosamine + Heparan Sulfate, Degradation Product 4  (lysosome)
   Genes: Naglu
   MetaNetX MNXR100189

6. Alpha-L-iduronidase, lysosomal (IDOAASE1ly)
   Water + Heparan Sulfate, Degradation Product 4 → Heparan Sulfate, Degradation Product 5 + L-Iduronate  (lysosome)
   Genes: Idua
   MetaNetX MNXR100797

7. N-acetylglucosamine-6-sulfatase, lysosomal (S6TASE2ly)
   Water + Heparan Sulfate, Degradation Product 5 ⇌ Proton + Heparan Sulfate, Degradation Product 6 + Sulfate  (lysosome)
   Genes: Gns
   MetaNetX MNXR104227

8. Heparan-N-sulfatase, lysosomal (HS2ly)
   Water + Heparan Sulfate, Degradation Product 6 → Proton + Heparan Sulfate, Degradation Product 7 + Sulfate  (lysosome)
   Genes: Sgsh
   MetaNetX MNXR100706

9. Heparan-glucosaminide N-acetyltransferase, lysosomal (HSAT2ly)
   Acetyl Coenzyme A [cytoplasm] + Heparan Sulfate, Degradation Product 7 [lysosome] → Coenzyme A [cytoplasm] + Proton [lysosome] + Heparan Sulfate, Degradation Product 8 [lysosome]
   MetaNetX MNXR100710

10. Alpha-N-acetylglucosaminidase, lysosomal (GLCNACASE2ly)
   Water + Heparan Sulfate, Degradation Product 8 → N-Acetyl-D-Glucosamine + Heparan Sulfate, Degradation Product 9  (lysosome)
   Genes: Naglu
   MetaNetX MNXR100190

11. Beta-glucuronidase, lysosomal (GLCAASE1ly)
   Water + Heparan Sulfate, Degradation Product 9 → D-Glucuronate + Heparan Sulfate, Degradation Product 10  (lysosome)
   Genes: Gusb
   MetaNetX MNXR100156

12. N-acetylglucosamine-3-sulfatase, lysosomal (S3TASE1ly)
   Water + Heparan Sulfate, Degradation Product 10 ⇌ Proton + Heparan Sulfate, Degradation Product 11 + Sulfate  (lysosome)
   MetaNetX MNXR104168

13. N-acetylglucosamine-6-sulfatase, lysosomal (S6TASE3ly)
   Water + Heparan Sulfate, Degradation Product 11 ⇌ Proton + Heparan Sulfate, Degradation Product 12 + Sulfate  (lysosome)
   Genes: Gns
   MetaNetX MNXR104228

14. Heparan-N-sulfatase, lysosomal (HS3ly)
   Water + Heparan Sulfate, Degradation Product 12 → Proton + Heparan Sulfate, Degradation Product 13 + Sulfate  (lysosome)
   Genes: Sgsh
   MetaNetX MNXR100707

15. Heparan-glucosaminide N-acetyltransferase, lysosomal (HSAT3ly)
   Acetyl Coenzyme A [cytoplasm] + Heparan Sulfate, Degradation Product 13 [lysosome] → Coenzyme A [cytoplasm] + Proton [lysosome] + Heparan Sulfate, Degradation Product 14 [lysosome]
   MetaNetX MNXR100711

16. Alpha-N-acetylglucosaminidase, lysosomal (GLCNACASE3ly)
   Water + Heparan Sulfate, Degradation Product 14 → N-Acetyl-D-Glucosamine + Heparan Sulfate, Degradation Product 15  (lysosome)
   Genes: Naglu
   MetaNetX MNXR100191

17. Iduronate-2-sulfatase, lysosomal (S2TASE1ly)
   Water + Heparan Sulfate, Degradation Product 15 → Proton + Heparan Sulfate, Degradation Product 16 + Sulfate  (lysosome)
   Genes: Ids
   MetaNetX MNXR104159

18. Alpha-L-iduronidase, lysosomal (IDOAASE2ly)
   Water + Heparan Sulfate, Degradation Product 16 → Heparan Sulfate, Degradation Product 17 + L-Iduronate  (lysosome)
   Genes: Idua
   MetaNetX MNXR100798

19. N-acetylglucosamine-3-sulfatase, lysosomal (S3TASE2ly)
   Water + Heparan Sulfate, Degradation Product 17 ⇌ Proton + Heparan Sulfate, Degradation Product 18 + Sulfate  (lysosome)
   MetaNetX MNXR104169

20. Heparan-N-sulfatase, lysosomal (HS4ly)
   Water + Heparan Sulfate, Degradation Product 18 → Proton + Heparan Sulfate, Degradation Product 19 + Sulfate  (lysosome)
   Genes: Sgsh
   MetaNetX MNXR100708

21. Heparan-glucosaminide N-acetyltransferase, lysosomal (HSAT4ly)
   Acetyl Coenzyme A [cytoplasm] + Heparan Sulfate, Degradation Product 19 [lysosome] → Coenzyme A [cytoplasm] + Proton [lysosome] + Heparan Sulfate, Degradation Product 20 [lysosome]
   MetaNetX MNXR100712

22. Alpha-N-acetylglucosaminidase, lysosomal (GLCNACASE4ly)
   Water + Heparan Sulfate, Degradation Product 20 → N-Acetyl-D-Glucosamine + Idoa2S-Beta-1,4-GlcNac(3S)-Alpha-1,4-Glca-Beta-1,3-Gal-Beta-1,3-Gal-Beta-1,4-Xylose  (lysosome)
   Genes: Naglu
   MetaNetX MNXR100192

23. Iduronate-2-sulfatase, lysosomal (S2TASE2ly)
   Water + Idoa2S-Beta-1,4-GlcNac(3S)-Alpha-1,4-Glca-Beta-1,3-Gal-Beta-1,3-Gal-Beta-1,4-Xylose → Proton + Idoa-Beta-1,4-GlcNac(3S)-Alpha-1,4-Glca-Beta-1,3-Gal-Beta-1,3-Gal-Beta-1,4-Xylose + Sulfate  (lysosome)
   Genes: Ids
   MetaNetX MNXR104160

24. Alpha-L-iduronidase, lysosomal (IDOAASE3ly)
   Water + Idoa-Beta-1,4-GlcNac(3S)-Alpha-1,4-Glca-Beta-1,3-Gal-Beta-1,3-Gal-Beta-1,4-Xylose → GlcNac(3S)-Alpha-1,4-Glca-Beta-1,3-Gal-Beta-1,3-Gal-Beta-1,4-Xylose + L-Iduronate  (lysosome)
   Genes: Idua
   MetaNetX MNXR100799

25. N-acetylglucosamine-3-sulfatase, lysosomal (S3TASE3ly)
   Water + GlcNac(3S)-Alpha-1,4-Glca-Beta-1,3-Gal-Beta-1,3-Gal-Beta-1,4-Xylose ⇌ Proton + GlcNac-Glca-(Gal)2-Xyl + Sulfate  (lysosome)
   MetaNetX MNXR104170

26. Alpha-N-acetylglucosaminidase, lysosomal (GLCNACASE5ly)
   Water + GlcNac-Glca-(Gal)2-Xyl → N-Acetyl-D-Glucosamine + Glca-Beta-1,3-Gal-Beta-1,3-Gal-Beta-1,4-Xylose  (lysosome)
   Genes: Naglu
   MetaNetX MNXR100193

27. Degradation of proteoglycan linkage region, lysosomal (LINKDEG1ly)
   3 Water + Glca-Beta-1,3-Gal-Beta-1,3-Gal-Beta-1,4-Xylose → 2 D-Galactose + D-Glucuronate + Aldehydo-D-Xylose  (lysosome)
   MetaNetX MNXR101071